One subsystem of AGORA2 Streptococcus pneumoniae GA14688, a genome-scale metabolic model of Streptococcus pneumoniae GA14688, version 2.01: 3 reactions.

1. beta-glucuronidase, hyaluronan degradation, EC 3.2.1.31
   H2O + hyaluronan => D-glucuronate + hyaluronan degradation product 1  (extracellular space)

2. beta-N-acetylhexosaminidase, hyaluronan degradation, EC 3.2.1.52
   H2O + hyaluronan degradation product 1 => N-acetyl-D-glucosamine + hyaluronan biosynthesis, precursor 1  (extracellular space)

3. beta-glucuronidase, hyaluronan degradation, EC 3.2.1.31
   2 H2O + hyaluronan biosynthesis, precursor 1 => N-acetyl-D-glucosamine + D-glucuronate  (extracellular space)

Subsystem: Hyaluronan metabolism